Glutathione metabolism in an organism or community that the file does not name
Subsystem of iSyp821 (desmondlun/MOST), a genome-scale metabolic model of an organism or community that the file does not name. It holds 5 reactions and 6 genes.

1. Gly-Cys aminopeptidase
   H2O + Cys-Gly => Glycine + L-Cysteine  (cytosol)
   Genes: A0435

2. glutamate-cysteine ligase
   ATP + L-Cysteine + L-Glutamate => ADP + gamma-L-Glutamyl-L-cysteine + H+ + Phosphate  (cytosol)
   Genes: A2766

3. gamma-L-Glutamyl-L-cysteine:glycine ligase (ADP-forming), EC 6.3.2.3
   ATP + Glycine + gamma-L-Glutamyl-L-cysteine => ADP + Phosphate + Reduced glutathione + H+  (cytosol)
   Genes: A1147

4. Glutathione:hydrogen-peroxide oxidoreductase
   Hydrogen peroxide + 2 Reduced glutathione => 2 H2O + Oxidized glutathione  (cytosol)
   Genes: A0117 or A0970

5. glutathione hydralase (periplasmic)
   H2O + Reduced glutathione <=> L-Glutamate + Cys-Gly  (cytosol)
   Genes: A0134

Genes: A0435, A2766, A0117, A0970, A1147, A0134